KBase model GCF_000022325.1: Fatty acid biosynthesis
Organism: Caldicellulosiruptor bescii DSM 6725
21 reactions and 7 genes.
The model file names no subsystems; reactions are grouped by the subsystem or pathway that their identifiers have in BiGG, VMH, KEGG or MetaCyc, so a group may be only a fragment of its pathway.

1. biotin-carboxyl-carrier-protein:carbon-dioxide ligase (ADP-forming) (rxn06672_c0), EC 6.3.4.14
   ATP + H2CO3 + Holo-[carboxylase] ⇌ ADP + Phosphate + H+ + Carboxybiotin-carboxyl-carrier protein  (cytosol)
   Genes: ATHE_RS01025

2. [Acyl-carrier-protein] acetyltransferase (rxn05458_c0)
   CoA + H+ + hexadecanoyl-acp ⇌ Palmitoyl-CoA + ACP  (cytosol)
   Genes: fabD

3. Malonyl-CoA:[acyl-carrier-protein] S-malonyltransferase (rxn05465_c0), EC 2.3.1.39, 2.3.1.85, 2.3.1.86
   H+ + Malonyl-CoA + ACP ⇌ CoA + Malonyl-acyl-carrierprotein-  (cytosol)
   Genes: fabD

4. butyryl-[acyl-carrier protein]:malonyl-[acyl-carrier-protein] C-acyltransferase (decarboxylating) (rxn05346_c0), EC 2.3.1.179, 2.3.1.180, 2.3.1.41
   Butyryl-ACP + Malonyl-acyl-carrierprotein- → CO2 + 3-Oxohexanoyl-[acp] + ACP  (cytosol)
   Genes: ATHE_RS05770 and fabF

5. (3R)-3-Hydroxyhexanoyl-[acyl-carrier-protein]:NADP+ oxidoreductase (rxn05337_c0), EC 1.1.1.100, 2.3.1.85, 2.3.1.86
   NADP + D-3-Hydroxyhexanoyl-[acp] ⇌ NADPH + 3-Oxohexanoyl-[acp]  (cytosol)
   Genes: fabG

6. acetyl-CoA:[acyl-carrier-protein] S-acetyltransferase (rxn05349_c0), EC 2.3.1.179, 2.3.1.180, 2.3.1.38
   Acetyl-CoA + ACP ⇌ CoA + Acetyl-ACP  (cytosol)
   Genes: ATHE_RS05770 and fabF

7. Acyl-[acyl-carrier-protein]:malonyl-[acyl-carrier-protein] C-acyltransferase (decarboxylating) (rxn05347_c0), EC 2.3.1.179, 2.3.1.180, 2.3.1.41
   Malonyl-acyl-carrierprotein- + Acetyl-ACP → CO2 + Acetoacetyl-ACP + ACP  (cytosol)
   Genes: ATHE_RS05770 and fabF

8. (3R)-3-Hydroxybutanoyl-[acyl-carrier protein]:NADP+ oxidoreductase (rxn05339_c0), EC 1.1.1.100, 2.3.1.85, 2.3.1.86
   NADP + (R)-3-Hydroxybutanoyl-[acyl-carrier protein] ⇌ NADPH + Acetoacetyl-ACP  (cytosol)
   Genes: fabG

9. hexanoyl-[acyl-carrier protein]:malonyl-[acyl-carrier-protein] C-acyltransferase (decarboxylating) (rxn05350_c0), EC 2.3.1.179, 2.3.1.180, 2.3.1.41
   H+ + Hexanoyl-ACP + Malonyl-acyl-carrierprotein- → CO2 + 3-oxooctanoyl-acp + ACP  (cytosol)
   Genes: ATHE_RS05770 and fabF

10. (3R)-3-Hydroxyoctanoyl-[acyl-carrier-protein]:NADP+ oxidoreductase (rxn05341_c0), EC 1.1.1.100, 2.3.1.85, 2.3.1.86
   NADP + (R)-3-Hydroxyoctanoyl-[acyl-carrier protein] ⇌ NADPH + H+ + 3-oxooctanoyl-acp  (cytosol)
   Genes: fabG

11. Decanoyl-[acyl-carrier protein]:malonyl-[acyl-carrier-protein] C-acyltransferase (decarboxylating) (rxn05348_c0), EC 2.3.1.179, 2.3.1.180, 2.3.1.41
   Decanoyl-ACP + Malonyl-acyl-carrierprotein- → CO2 + 3-oxododecanoyl-acp + ACP  (cytosol)
   Genes: ATHE_RS05770 and fabF

12. (3R)-3-Hydroxydodecanoyl-[acyl-carrier-protein]:NADP+ oxidoreductase (rxn05340_c0), EC 1.1.1.100, 2.3.1.85, 2.3.1.86
   NADP + D-3-Hydroxydodecanoyl-[acp] ⇌ NADPH + 3-oxododecanoyl-acp  (cytosol)
   Genes: fabG

13. dodecanoyl-[acyl-carrier-protein]:malonyl-[acyl-carrier-protein] C-acyltransferase (decarboxylating) (rxn05345_c0), EC 2.3.1.179, 2.3.1.180, 2.3.1.41
   Dodecanoyl-ACP + Malonyl-acyl-carrierprotein- → CO2 + 3-oxotetradecanoyl-acp + ACP  (cytosol)
   Genes: ATHE_RS05770 and fabF

14. (3R)-3-Hydroxytetradecanoyl-[acyl-carrier-protein]:NADP+ oxidoreductase (rxn05342_c0), EC 1.1.1.100, 2.3.1.85, 2.3.1.86
   NADP + HMA ⇌ NADPH + 3-oxotetradecanoyl-acp  (cytosol)
   Genes: fabG

15. Tetradecanoyl-[acyl-carrier protein]:malonyl-[acyl-carrier-protein] C-acyltransferase (decarboxylating) (rxn05344_c0), EC 2.3.1.179, 2.3.1.180, 2.3.1.41
   Myristoyl-ACP + Malonyl-acyl-carrierprotein- → CO2 + 3-oxohexadecanoyl-acp + ACP  (cytosol)
   Genes: ATHE_RS05770 and fabF

16. (3R)-3-Hydroxypalmitoyl-[acyl-carrier-protein]:NADP+ oxidoreductase (rxn05336_c0), EC 1.1.1.100, 2.3.1.85, 2.3.1.86
   NADP + R-3-hydroxypalmitoyl-acyl-carrierprotein- ⇌ NADPH + 3-oxohexadecanoyl-acp  (cytosol)
   Genes: fabG

17. Octanoyl-[acyl-carrier protein]:malonyl-[acyl-carrier-protein] C-acyltransferase (decarboxylating) (rxn05343_c0), EC 2.3.1.179, 2.3.1.180, 2.3.1.41
   Octanoyl-ACP + Malonyl-acyl-carrierprotein- → CO2 + 3-oxodecanoyl-acp + ACP  (cytosol)
   Genes: ATHE_RS05770 and fabF

18. (3R)-3-Hydroxydecanoyl-[acyl-carrier-protein]:NADP+ oxidoreductase (rxn05338_c0), EC 1.1.1.100, 2.3.1.85, 2.3.1.86
   NADP + (R)-3-Hydroxydecanoyl-[acyl-carrier protein] ⇌ NADPH + H+ + 3-oxodecanoyl-acp  (cytosol)
   Genes: fabG

19. fatty-acid--CoA ligase (hexadecenoate), peroxisomal (rxn09450_c0)
   ATP + CoA + hexadecenoate → PPi + AMP + Hexadecenoyl-CoA  (cytosol)
   Genes: ATHE_RS03950

20. Palmitate:CoA ligase (AMP-forming) (rxn00947_c0), EC 6.2.1.3
   ATP + CoA + Palmitate → PPi + AMP + H+ + Palmitoyl-CoA  (cytosol)
   Genes: ATHE_RS03950 or ATHE_RS03950

21. Acetyl-CoA:carbon-dioxide ligase (ADP-forming) (rxn00533_c0), EC 6.4.1.2
   ATP + Acetyl-CoA + H2CO3 ⇌ ADP + Phosphate + H+ + Malonyl-CoA  (cytosol)
   Genes: ATHE_RS06590